One subsystem of CP024478 (sDiegoMart/coralme), a genome-scale metabolic model of an organism or community that the file does not name: 14 reactions and 15 genes.
The model file names no subsystems; reactions are grouped by the subsystem or pathway that their identifiers have in BiGG, VMH, KEGG or MetaCyc, so a group may be only a fragment of its pathway.

- D-Glycerate 2-phosphate ⇌ H2O + Phosphoenolpyruvate in the cytosol. Enolase (EC 4.2.1.11), encoded by G_PA14_17320.
- ADP + H+ + Phosphoenolpyruvate → ATP + Pyruvate in the cytosol. Pyruvate kinase (EC 2.7.1.40), encoded by G_PA14_45050 or G_PA14_56240.
- ATP + H2O + Pyruvate → Phosphate + 2 H+ + AMP + Phosphoenolpyruvate in the cytosol. Phosphoenolpyruvate synthase (EC 2.7.9.2), encoded by G_PA14_41670.
- D-Fructose 1,6-bisphosphate ⇌ Dihydroxyacetone phosphate + Glyceraldehyde 3-phosphate in the cytosol. Fructose-bisphosphate aldolase (EC 4.1.2.13), encoded by G_PA14_07230.
- Dihydroxyacetone phosphate ⇌ Glyceraldehyde 3-phosphate in the cytosol. Triose-phosphate isomerase (EC 5.3.1.1), encoded by G_PA14_62830.
- Phosphate + NAD+ + Glyceraldehyde 3-phosphate ⇌ H+ + NADH + 3-Phospho-D-glyceroyl phosphate in the cytosol. Glyceraldehyde-3-phosphate dehydrogenase (EC 1.2.1.12, 1.2.1.59), encoded by G_PA14_22890 or G_PA14_25250.
- ATP + 3-Phospho-D-glycerate ⇌ ADP + 3-Phospho-D-glyceroyl phosphate in the cytosol. Phosphoglycerate kinase (EC 2.7.2.3), encoded by G_PA14_07190.
- H2O + NADP+ + Glyceraldehyde 3-phosphate → 2 H+ + NADPH + 3-Phospho-D-glycerate in the cytosol. D-glyceraldehyde 3-phosphate:NADP+ oxidoreductase (EC 1.2.1.9, 1.2.1.12), encoded by G_PA14_34600 or G_PA14_25250.
- D-Glycerate 2-phosphate ⇌ 3-Phospho-D-glycerate in the cytosol. Phosphoglycerate mutase (EC 5.4.2.1, 5.4.2.11, 5.4.2.12), encoded by G_PA14_67770.
- H2O + D-Fructose 1,6-bisphosphate → Phosphate + D-Fructose 6-phosphate in the cytosol. Fructose-bisphosphatase (EC 3.1.3.11), encoded by G_PA14_67490.
- D-Glucose 6-phosphate ⇌ D-Fructose 6-phosphate in the cytosol. Glucose-6-phosphate isomerase (EC 5.3.1.9), encoded by G_PA14_62620.
- Phosphate + Glycogen → D-Glucose 1-phosphate in the cytosol. Glycogen phosphorylase (EC 2.4.1.1), encoded by G_PA14_36840.
- ATP + H+ + D-Glucose 1-phosphate → Diphosphate + ADPglucose in the cytosol. Glucose-1-phosphate adenylyltransferase (EC 2.7.7.27), no gene assigned.
- ADPglucose → ADP + H+ + Glycogen in the cytosol. Glycogen synthase (ADPGlc) (EC 2.4.1.21), encoded by G_PA14_36570.

Genes: G_PA14_17320, G_PA14_07230, G_PA14_67490, G_PA14_22890, G_PA14_25250, G_PA14_36840, G_PA14_36570, G_PA14_62620, G_PA14_07190, G_PA14_67770, G_PA14_41670, G_PA14_45050, G_PA14_56240, G_PA14_62830, G_PA14_34600

Subsystem: Glycolysis / Gluconeogenesis